Cardiolipin Biosynthesis CL(a-13:0/18:2(9Z,11Z)/a-17:0/i-20:0) (SMP0043389, PW044293)

Organism: Homo sapiens
Category: Disease

Description:
Cardiolipin (CL) is an important component of the inner mitochondrial membrane where it constitutes about 20% of the total lipid composition. It is essential for the optimal function of numerous enzymes that are involved in mitochondrial energy metabolism. (Wikipedia) Cardiolipin biosynthesis occurs mainly in the mitochondria, but there also exists an alternative synthesis route for CDP-diacylglycerol that takes place in the endoplasmic reticulum. This second route may supplement this pathway. All membrane-localized enzymes are coloured dark green in the image. First, dihydroxyacetone phosphate (or glycerone phosphate) from glycolysis is used by the cytosolic enzyme glycerol-3-phosphate dehydrogenase [NAD(+)] to synthesize sn-glycerol 3-phosphate. Second, the mitochondrial outer membrane enzyme glycerol-3-phosphate acyltransferase esterifies an acyl-group to the sn-1 position of sn-glycerol 3-phosphate to form 1-acyl-sn-glycerol 3-phosphate (lysophosphatidic acid or LPA). Third, the enzyme 1-acyl-sn-glycerol-3-phosphate acyltransferase converts LPA into phosphatidic acid (PA or 1,2-diacyl-sn-glycerol 3-phosphate) by esterifying an acyl-group to the sn-2 position of the glycerol backbone. PA is then transferred to the inner mitochondrial membrane to continue cardiolipin synthesis. Fourth, magnesium-dependent phosphatidate cytidylyltransferase catalyzes the conversion of PA into CDP-diacylglycerol. Fifth, CDP-diacylglycerol--glycerol-3-phosphate 3-phosphatidyltransferase synthesizes phosphatidylglycerophosphate (PGP). Sixth, phosphatidylglycerophosphatase and protein-tyrosine phosphatase dephosphorylates PGP to form phosphatidylglycerol (PG). Last, cardiolipin synthase catalyzes the synthesis of cardiolipin by transferring a phosphatidyl group from a second CDP-diacylglycerol to PG. It requires a divalent metal cation cofactor. Newly synthesized cardiolipins undergo remodeling, a process carried out by the enzyme tafazzin. A mutated tafazzin gene disrupts this post-synthetic remodeling and causes Barth syndrome (BTHS), an X-linked human disease (PMID: 16973164). BTHS patients seem to lack acyl specificity and consequently, many potential cardiolipin species can exist (PMID: 16226238).

Proteins:
Phosphatidate cytidylyltransferase 2 (CDS2, O95674); Cardiolipin synthase (CRLS1, Q9UJA2); CDP-diacylglycerol--glycerol-3-phosphate 3-phosphatidyltransferase, mitochondrial (PGS1, Q32NB8); Glycerol-3-phosphate acyltransferase 1, mitochondrial (GPAM, Q9HCL2); Glycerol-3-phosphate dehydrogenase [NAD(+)], cytoplasmic (GPD1, P21695); Phosphatidylglycerophosphatase and protein-tyrosine phosphatase 1 (PTPMT1, Q8WUK0); 1-acyl-sn-glycerol-3-phosphate acyltransferase epsilon (AGPAT5, Q9NUQ2)

Metabolites:
(9Z,11Z)-Octadecadienoyl-CoA; Anteisotridecanoyl-CoA; CDP-DG(a-13:0/18:2(9Z,11Z)); CDP-DG(a-17:0/i-20:0); CL(a-13:0/18:2(9Z,11Z)/a-17:0/i-20:0); Coenzyme A; Cytidine monophosphate; Cytidine triphosphate; Dihydroxyacetone phosphate; Glycerol 3-phosphate; Hydrogen Ion; LPA(a-13:0/0:0); NAD; NADH; PA(a-13:0/18:2(9Z,11Z)); PG(a-13:0/18:2(9Z,11Z)); PGP(a-13:0/18:2(9Z,11Z)); Phosphate; Pyrophosphate; Water

Reactions and transport:
1. NADH + Dihydroxyacetone phosphate + Hydrogen Ion => NAD + Glycerol 3-phosphate; catalyst: Glycerol-3-phosphate dehydrogenase [NAD(+)], cytoplasmic (GPD1)
2. Anteisotridecanoyl-CoA + Glycerol 3-phosphate => Coenzyme A + LPA(a-13:0/0:0); catalyst: Glycerol-3-phosphate acyltransferase 1, mitochondrial (GPAM)
3. LPA(a-13:0/0:0) + (9Z,11Z)-Octadecadienoyl-CoA => Coenzyme A + PA(a-13:0/18:2(9Z,11Z)); catalyst: 1-acyl-sn-glycerol-3-phosphate acyltransferase epsilon (AGPAT5)
4. Cytidine triphosphate + PA(a-13:0/18:2(9Z,11Z)) => CDP-DG(a-13:0/18:2(9Z,11Z)) + Pyrophosphate; catalyst: Phosphatidate cytidylyltransferase 2 (CDS2); EC 2.7.7.41
5. CDP-DG(a-13:0/18:2(9Z,11Z)) + Glycerol 3-phosphate => Cytidine monophosphate + PGP(a-13:0/18:2(9Z,11Z)); catalyst: CDP-diacylglycerol--glycerol-3-phosphate 3-phosphatidyltransferase, mitochondrial (PGS1); EC 2.7.8.5
6. Water + PGP(a-13:0/18:2(9Z,11Z)) => PG(a-13:0/18:2(9Z,11Z)) + Phosphate; catalyst: Phosphatidylglycerophosphatase and protein-tyrosine phosphatase 1 (PTPMT1)
7. PG(a-13:0/18:2(9Z,11Z)) + CDP-DG(a-17:0/i-20:0) => Cytidine monophosphate + CL(a-13:0/18:2(9Z,11Z)/a-17:0/i-20:0); catalyst: Cardiolipin synthase (CRLS1)

Linked pathways:
Glycolysis via Dihydroxyacetone phosphate

References:
PMID 16678169, PMID 21173190, PMID 22409430, PMID 18238778, PMID 16460752, PMID 24549054, PMID 7772607, PMID 14702039, PMID 17974005